Glycerophospholipid metabolism in Rhodococcus equi (strain 103S)
Subsystem of Path2Models BMID000000141792, a genome-scale metabolic model of Rhodococcus equi (strain 103S). It holds 19 reactions and 36 genes.
The model assigns no subsystems; reactions are grouped by the KEGG pathway of their KEGG reaction, so a group may be only a fragment of its pathway. Arrows are two-way because the pipeline did not curate directions.

1. CDP-diacylglycerol:L-serine 3-phosphatidyltransferase, EC 2.7.8.8
   H(+) + CMP + 3-sn-phosphatidyl-L-serine <-> a CDP-diacylglycerol + L-serine  (intracellular)
   Genes: REQ_38670 or MetaCyc_GHKP_3747_MONOMER

2. CTP:phosphatidate cytidyltransferase, EC 2.7.7.41
   H(+) + diphosphate(3-) + a CDP-diacylglycerol <-> H(+) + a 1,2-diacylglycerol-3-phosphate + CTP(3-)  (intracellular)
   Genes: REQ_18230 or MetaCyc_GHKP_1758_MONOMER

3. acyl-CoA:1-acyl-sn-glycerol-3-phosphate 2-O-acyltransferase, EC 2.3.1.51
   a 1,2-diacylglycerol-3-phosphate + CoA <-> 1-acyl-sn-glycerol 3-phosphate + acyl-CoA  (intracellular)
   Genes: REQ_28080 or MetaCyc_GHKP_1612_MONOMER

4. acyl-CoA:sn-glycerol-3-phosphate 1-O-acyltransferase, EC 2.3.1.15
   CoA + 1-acyl-sn-glycerol 3-phosphate <-> acyl-CoA + sn-glycerol 3-phosphate(2-)  (intracellular)
   Genes: REQ_16780 or MetaCyc_GHKP_1613_MONOMER

5. sn-Glycero-3-phosphoethanolamine glycerophosphohydrolase, EC 3.1.4.2, 3.1.4.46
   H2O + sn-glycero-3-phosphoethanolamine zwitterion <-> H(+) + ethanolamine + sn-glycerol 3-phosphate(2-)  (intracellular)
   Genes: REQ_01620 or REQ_02840

6. ethanolamine ammonia-lyase (acetaldehyde-forming), EC 4.3.1.7
   NH4(+) + acetaldehyde <-> ethanolamine  (intracellular)
   Genes: REQ_45960 or REQ_45970 or MetaCyc_GHKP_4445_MONOMER or MetaCyc_GHKP_4446_MONOMER

7. L-1-phosphatidylethanolamine:L-serine phosphatidyltransferase, EC 2.7.8.29
   ethanolamine + 3-sn-phosphatidyl-L-serine <-> sn-glycero-3-phosphoethanolamine zwitterion + L-serine  (intracellular)
   Genes: REQ_38660

8. Phsophatidyl-L-serine carboxy-lyase, EC 4.1.1.65
   H(+) + 3-sn-phosphatidyl-L-serine <-> CO(2) + sn-glycero-3-phosphoethanolamine zwitterion  (intracellular)
   Genes: REQ_38660 or MetaCyc_GHKP_3746_MONOMER

9. sn-Glycerol-3-phosphate:NAD+ 2-oxidoreductase, EC 1.1.1.261, 1.1.1.8, 1.1.1.94
   H(+) + NADH(2-) + glycerone phosphate <-> sn-glycerol 3-phosphate(2-) + NAD(+)  (intracellular)
   Genes: REQ_31290 or REQ_44820 or MetaCyc_GHKP_1895_MONOMER or MetaCyc_GHKP_3021_MONOMER

10. sn-Glycerol-3-phosphate:NADP+ 2-oxidoreductase, EC 1.1.1.261, 1.1.1.94
   H(+) + NADPH + glycerone phosphate <-> NADP(+) + sn-glycerol 3-phosphate(2-)  (intracellular)
   Genes: REQ_31290 or REQ_44820 or MetaCyc_GHKP_1895_MONOMER or MetaCyc_GHKP_4340_MONOMER

11. sn-Glycerol-3-phosphate:(acceptor) 2-oxidoreductase, EC 1.1.5.3, 1.1.99.5
   H(+) + sn-glycerol 3-phosphate(2-) + FAD <-> H(+) + FADH2 + glycerone phosphate  (intracellular)
   Genes: REQ_19660 or REQ_34110

12. sn-Glycerol-3-phosphate:oxygen 2-oxidoreductase, EC 1.1.3.21
   dioxygen + sn-glycerol 3-phosphate(2-) <-> hydrogen peroxide + glycerone phosphate  (intracellular)
   Genes: MetaCyc_GHKP_3298_MONOMER

13. sn-Glycero-3-phosphocholine glycerophosphohydrolase, EC 3.1.4.2, 3.1.4.46
   H2O + L-alpha-glycerophosphocholine <-> H(+) + sn-glycerol 3-phosphate(2-) + choline  (intracellular)
   Genes: REQ_01620 or REQ_02840

14. Phosphatidylcholine phosphatidohydrolase, EC 3.1.4.4
   H(+) + a 1,2-diacylglycerol-3-phosphate + choline <-> a 1,2-diacyl-sn-glycero-3-phosphocholine + H2O  (intracellular)
   Genes: MetaCyc_GHKP_897_MONOMER

15. CDP-diacylglycerol:sn-glycerol-3-phosphate 3-phosphatidyltransferase, EC 2.7.8.5
   H(+) + CMP + 3-(3-sn-phosphatidyl)-sn-glycerol 1-phosphate <-> a CDP-diacylglycerol + sn-glycerol 3-phosphate(2-)  (intracellular)
   Genes: REQ_19510 or REQ_20770 or REQ_24530 or MetaCyc_GHKP_1880_MONOMER or MetaCyc_GHKP_2366_MONOMER or MetaCyc_GHKP_3747_MONOMER

16. CDP-diacylglycerol:myo-inositol 3-phosphatidyltransferase, EC 2.7.8.11
   H(+) + CMP + a 1-phosphatidyl-1D-myo-inositol <-> myo-inositol + a CDP-diacylglycerol  (intracellular)
   Genes: MetaCyc_GHKP_2008_MONOMER

17. Phosphatidylglycerophosphate phosphohydrolase, EC 3.1.3.27
   H2O + 3-(3-sn-phosphatidyl)-sn-glycerol 1-phosphate <-> sn-glycerol 3-phosphate(2-) + phosphate  (intracellular)

18. ATP:1,2-diacylglycerol 3-phosphotransferase, EC 2.7.1.107
   H(+) + a 1,2-diacylglycerol-3-phosphate + ADP <-> ATP + 1,2-diacyl-sn-glycerol  (intracellular)
   Genes: MetaCyc_GHKP_1791_MONOMER or MetaCyc_GHKP_1892_MONOMER or MetaCyc_GHKP_2250_MONOMER or MetaCyc_GHKP_3199_MONOMER

19. Geranylgeranyl diphosphate:sn-glyceryl phosphate geranylgeranyltransferase, EC 2.5.1.41
   diphosphate(3-) + sn-3-O-(geranylgeranyl)glycerol 1-phosphate(2-) <-> sn-glycerol 1-phosphate(2-) + Geranylgeranyl diphosphate  (intracellular)
   Genes: MetaCyc_GHKP_188_MONOMER